lane821s003038_bin.1.o (franciscozorrilla/soil_auxo): Murein Biosynthesis
Organism: an organism or community that the file does not name
10 reactions and 7 genes.
The model file names no subsystems; reactions are grouped by the subsystem or pathway that their identifiers have in BiGG, VMH, KEGG or MetaCyc, so a group may be only a fragment of its pathway.

1. Murein D,D-carboxypeptidase (murein5p3p) (periplasm) (MDDCP5pp), EC 3.4.16.4
   H2O + Two linked disacharide pentapeptide and tripeptide murein units (uncrosslinked, middle of chain) => D-Alanine + Two linked disacharide tetrapeptide and tripeptide murein units (uncrosslinked, middle of chain)  (periplasm)
   Genes: k141_236_flag_0_multi_1863_0730_len_142823_61

2. Murein polymerizing transglycosylase (MPTG)
   2 Undecaprenyl-diphospho-N-acetylmuramoyl-(N-acetylglucosamine)-L-ala-D-glu-meso-2,6-diaminopimeloyl-D-ala-D-ala [cytosol] => 2 H+ [cytosol] + Two linked disacharide pentapeptide murein units (uncrosslinked, middle of chain) [periplasm] + 2 Undecaprenyl diphosphate [cytosol]
   Genes: k141_160_flag_0_multi_1425_8903_len_247029_61 or k141_201_flag_0_multi_1844_3512_len_431985_245 or k141_201_flag_0_multi_1844_3512_len_431985_352 or k141_201_flag_0_multi_1844_3512_len_431985_47 or k141_287_flag_0_multi_1697_8421_len_129142_69 or (k141_201_flag_0_multi_1844_3512_len_431985_245 and k141_201_flag_0_multi_1844_3512_len_431985_47)

3. Murein crosslinking transpeptidase 1A:(A2pm->D-ala) (periplasm) (MCTP1App)
   Two linked disacharide pentapeptide murein units (uncrosslinked, middle of chain) => D-Alanine + Two disacharide linked murein units, pentapeptide crosslinked tetrapeptide (A2pm->D-ala) (middle of chain)  (periplasm)
   Genes: k141_201_flag_0_multi_1844_3512_len_431985_261 or k141_201_flag_0_multi_1844_3512_len_431985_47

4. Murein D,D-carboxypeptidase (murein5px4p) (periplasm) (MDDCP1pp), EC 3.4.16.4
   H2O + Two disacharide linked murein units, pentapeptide crosslinked tetrapeptide (A2pm->D-ala) (middle of chain) => D-Alanine + Two disacharide linked murein units, tetrapeptide corsslinked tetrapeptide (A2pm->D-ala) (middle of chain)  (periplasm)
   Genes: k141_236_flag_0_multi_1863_0730_len_142823_61

5. Murein crosslinking transpeptidase 1B:(A2pm->A2pm) (periplasm) (MCTP1Bpp)
   Two linked disacharide pentapeptide murein units (uncrosslinked, middle of chain) => D-Alanyl-D-alanine + Two disacharide linked murein units, pentapeptide corsslinked tripeptide (A2pm->A2pm) (middle of chain)  (periplasm)
   Genes: k141_201_flag_0_multi_1844_3512_len_431985_261 or k141_201_flag_0_multi_1844_3512_len_431985_47

6. Murein D,D-carboxypeptidase (murein5p5p) (periplasm) (MDDCP3pp), EC 3.4.16.4
   H2O + Two linked disacharide pentapeptide murein units (uncrosslinked, middle of chain) => D-Alanine + Two linked disacharide pentapeptide and tetrapeptide murein units (uncrosslinked, middle of chain)  (periplasm)
   Genes: k141_236_flag_0_multi_1863_0730_len_142823_61

7. Murein D,D-carboxypeptidase (murein5p4p) (periplasm) (MDDCP4pp), EC 3.4.16.4
   H2O + Two linked disacharide pentapeptide and tetrapeptide murein units (uncrosslinked, middle of chain) => D-Alanine + Two linked disacharide tetrapeptide murein units (uncrosslinked, middle of chain)  (periplasm)
   Genes: k141_236_flag_0_multi_1863_0730_len_142823_61

8. Murein polymerizing transglycosylase 2 (three linked units) (MPTG2)
   Two linked disacharide pentapeptide murein units (uncrosslinked, middle of chain) [periplasm] + Undecaprenyl-diphospho-N-acetylmuramoyl-(N-acetylglucosamine)-L-ala-D-glu-meso-2,6-diaminopimeloyl-D-ala-D-ala [cytosol] => H+ [cytosol] + Three linked disacharide pentapeptide murein units (uncrosslinked, middle of chain) [periplasm] + Undecaprenyl diphosphate [cytosol]
   Genes: k141_201_flag_0_multi_1844_3512_len_431985_245 or k141_201_flag_0_multi_1844_3512_len_431985_47 or (k141_201_flag_0_multi_1844_3512_len_431985_245 and k141_201_flag_0_multi_1844_3512_len_431985_47)

9. Murein crosslinking transpeptidase 1A:(A2pm->D-ala) (periplasm) (MCTP2App)
   Three linked disacharide pentapeptide murein units (uncrosslinked, middle of chain) => 2 D-Alanine + Three disacharide linked murein units (pentapeptide crosslinked tetrapeptide (A2pm->D-ala) tetrapeptide corsslinked tetrapeptide (A2pm->D-ala)) (middle of chain)  (periplasm)
   Genes: k141_201_flag_0_multi_1844_3512_len_431985_261 or k141_201_flag_0_multi_1844_3512_len_431985_47

10. Murein D,D-carboxypeptidase (murein5px4px4p) (periplasm) (MDDCP2pp), EC 3.4.16.4
   H2O + Three disacharide linked murein units (pentapeptide crosslinked tetrapeptide (A2pm->D-ala) tetrapeptide corsslinked tetrapeptide (A2pm->D-ala)) (middle of chain) => D-Alanine + Three disacharide linked murein units (tetrapeptide crosslinked tetrapeptide (A2pm->D-ala) & tetrapeptide corsslinked tetrapeptide (A2pm->D-ala)) (middle of chain)  (periplasm)
   Genes: k141_236_flag_0_multi_1863_0730_len_142823_61

Genes: k141_201_flag_0_multi_1844_3512_len_431985_261, k141_201_flag_0_multi_1844_3512_len_431985_47, k141_236_flag_0_multi_1863_0730_len_142823_61, k141_160_flag_0_multi_1425_8903_len_247029_61, k141_201_flag_0_multi_1844_3512_len_431985_245, k141_201_flag_0_multi_1844_3512_len_431985_352, k141_287_flag_0_multi_1697_8421_len_129142_69